RECON1_biomass (MarindeMasLab/22123-computational-precision-medicine-course): Histidine metabolism
Organism: Homo sapiens
12 reactions and 25 genes.
The model file names no subsystems; reactions are grouped by the subsystem or pathway that their identifiers have in BiGG, VMH, KEGG or MetaCyc, so a group may be only a fragment of its pathway.

- L-Histidine => Ammonium + Urocanate in the cytosol. Histidase r (EC 4.3.1.3), encoded by HAL. Rhea 21234, 21235; KEGG R01168; MetaNetX MNXR100639.
- H2O + Urocanate => 4-Imidazolone-5-propanoate in the cytosol. Urocanase (EC 4.2.1.49), encoded by UROC1. Rhea 13103, 13101; KEGG R02914; MetaNetX MNXR105150.
- 4-Imidazolone-5-propanoate + H2O => N-Formimidoyl-L-glutamate + H+ in the cytosol. Imidazolonepropionase (EC 3.5.2.7), no gene assigned. Rhea 23661, 23663; KEGG R02288; MetaNetX MNXR100896.
- N-Formimidoyl-L-glutamate + H+ + 5,6,7,8-Tetrahydrofolate => 5-Formiminotetrahydrofolate + L-Glutamate in the cytosol. Formimidoyltransferase cyclodeaminase (EC 4.3.1.4, 2.1.2.5), encoded by FTCD or FTCD. Rhea 15097, 15100; KEGG R02287; MetaNetX MNXR100281.
- H+ + L-Histidine => CO2 + Histamine extracellular in the cytosol. Histidine decarboxylase (EC 4.1.1.22, 4.1.1.28), encoded by DDC or HDC. Rhea 20843, 20841; KEGG R01167; MetaNetX MNXR100581.
- H2O + Histamine extracellular + O2 => Hydrogen peroxide + Imidazole-4-acetaldehyde + Ammonium in the cytosol. HISTASE (EC 1.4.3.22, 1.4.3.6), encoded by AOC1 or AOC2 or AOC2. Rhea 25627, 25628; KEGG R02150; MetaNetX MNXR95850.
- H2O + Imidazole-4-acetaldehyde + Nicotinamide adenine dinucleotide => 2 H+ + Imidazole-4-acetate + Nicotinamide adenine dinucleotide - reduced in the cytosol. Imidazole acetaldeyde dehydrogenase (EC 1.2.1.3), encoded by ALDH9A1 or ALDH1A1 or ALDH1A2 or ALDH3A2 or ALDH7A1 or ALDH1A2 or ALDH1A2. Rhea 31059, 31060; KEGG R04065; MetaNetX MNXR95745.
- S-Adenosyl-L-methionine + Histamine extracellular => S-Adenosyl-L-homocysteine + H+ + N-Methylhistamine in the cytosol. S-Adenosyl-L-methionine:histamine N-tele-methyltransferase (EC 2.1.1.8), encoded by HNMT. Rhea 19302, 19301; KEGG R02155; MetaNetX MNXR104271.
- H2O + N-Methylhistamine + O2 => 3-Methylimidazole acetaldehyde + Hydrogen peroxide + Ammonium in the cytosol. N-Methylhistamine:oxygen oxidoreductase (deaminating), encoded by AOC1 or AOC3 or AOC2 or AOC2. MetaNetX MNXR101554.
- 3-Methylimidazole acetaldehyde + H2O + Nicotinamide adenine dinucleotide => 3-Methylimidazoleacetic acid + 2 H+ + Nicotinamide adenine dinucleotide - reduced in the cytosol. 3-Methylimidazole acetaldehyde:NAD+ oxidoreductase, encoded by ALDH1A3 or ALDH3A1 or MAOB or ALDH3B2 or ALDH3B1. MetaNetX MNXR101326.
- H2O + Imidazole-4-acetaldehyde + Nicotinamide adenine dinucleotide => 2 H+ + Imidazole-4-acetate + Nicotinamide adenine dinucleotide - reduced in the mitochondria. Imidazole acetaldeyde dehydrogenase (mito) (EC 1.2.1.3), encoded by ALDH1B1 or ALDH2 or ALDH4A1 or ALDH4A1. Rhea 31059, 31060; KEGG R04065; MetaNetX MNXR95745.
- ATP + Alpha-D-Ribose 5-phosphate <=> AMP + H+ + 5-Phospho-alpha-D-ribose 1-diphosphate in the cytosol. Phosphoribosylpyrophosphate synthetase (EC 2.7.6.1), encoded by PRPS1 or PRPS2 or PRPS1L1 or PRPS1L1. MetaNetX MNXR103215.